L-glutamate degradation XI (reductive Stickland reaction) in an organism or community that the file does not name
Subsystem of B_producta (DriesClose/Validation-PaRMMoSaHN), a genome-scale metabolic model of an organism or community that the file does not name. It holds 5 reactions and 3 genes.

1. L-Glutamate:NAD+ oxidoreductase (deaminating), EC 1.4.1.3
   H2O + NAD + L-Glutamate <-> H+ + NH3 + NADH + 2-Oxoglutarate  (cytosol)
   Genes: OCPOBL_28520
   KEGG R00243; MetaNetX MNXR100085

2. (S)-alpha-hydroxyglutarate dehydrogenase, EC 1.1.1.399
   NAD + (S)-2-Hydroxyglutarate <-> H+ + NADH + 2-Oxoglutarate  (cytosol)
   Genes: OCPOBL_04005
   MetaNetX MNXR95630

3. rxn11732, EC 1.1.1.399
   NAD + 2-Hydroxyglutarate <-> H+ + NADH + 2-Oxoglutarate  (cytosol)
   Genes: OCPOBL_04005
   KEGG R08198; MetaNetX MNXR111769

4. KETOGLUTREDUCT-RXN, EC 1.1.1.399
   NAD + (R)-2-Hydroxyglutarate <-> H+ + NADH + 2-Oxoglutarate  (cytosol)
   Genes: OCPOBL_04005

5. Butyryl-CoA dehydrogenase (Etf complex), EC 1.3.1.109
   2 NADH + Crotonyl-CoA + 2 Oxidizedferredoxin -> 2 NAD + Butyryl-CoA + 2 Reducedferredoxin  (cytosol)
   Genes: OCPOBL_18970